One subsystem of asp_ana (SBRG/MetPath), a genome-scale metabolic model of Escherichia coli str. K-12 substr. MG1655: 8 reactions and 10 genes.

1. Isocitrate lyase, EC 4.1.3.1
   Isocitrate → Glyoxylate + Succinate  (cytosol)
   Genes: aceA

2. Malate synthase, EC 2.3.3.9
   Acetyl-CoA + Glyoxylate + H2O → CoA + H+ + L-Malate  (cytosol)
   Genes: aceB or glcB

3. Malic enzyme (NAD), EC 1.1.1.38, 1.1.1.39
   L-Malate + NAD+ → CO2 + NADH + Pyruvate  (cytosol)
   Genes: maeA

4. Malic enzyme (NADP), EC 1.1.1.40
   L-Malate + NADP+ → CO2 + NADPH + Pyruvate  (cytosol)
   Genes: maeB

5. Inorganic diphosphatase, EC 3.6.1.1
   H2O + Diphosphate → H+ + 2 Phosphate  (cytosol)
   Genes: umpG or ppa or ppx

6. Inorganic triphosphatase, EC 3.6.1.25
   H2O + Inorganic triphosphate → H+ + Phosphate + Diphosphate  (cytosol)
   Genes: ppx or umpG

7. Phosphoenolpyruvate carboxylase, EC 4.1.1.31
   CO2 + H2O + Phosphoenolpyruvate → H+ + Oxaloacetate + Phosphate  (cytosol)
   Genes: ppc

8. Phosphoenolpyruvate carboxykinase, EC 4.1.1.49
   ATP + Oxaloacetate → ADP + CO2 + Phosphoenolpyruvate  (cytosol)
   Genes: pck

Genes: aceA, aceB, glcB, maeA, maeB, umpG, ppa, ppx, ppc, pck

Subsystem: Anaplerotic Reactions